One subsystem of Path2Models BMID000000140881, a genome-scale metabolic model of Ilyobacter polytropus (strain DSM 2926 / CuHBu1): 31 reactions and 46 genes.
The model assigns no subsystems; reactions are grouped by the KEGG pathway of their KEGG reaction, so a group may be only a fragment of its pathway. Arrows are two-way because the pipeline did not curate directions.

reaction | equation | compartment | EC | gene rule | PMID
L-serine hydro-lyase [adding 1-C-(indol-3-yl)glycerol 3-phosphate; L-tryptophan and glyceraldehyde-3-phosphate-forming] | H2O + D-glyceraldehyde 3-phosphate + L-tryptophan zwitterion <-> L-serine + (1S,2R)-1-C-(indol-3-yl)glycerol 3-phosphate(2-) | intracellular | 4.2.1.20 | Ilyop_2417 or Ilyop_2418 or MetaCyc_GJ9I_2506_MONOMER or MetaCyc_GJ9I_2507_MONOMER | -
(1S,2R)-1-C-(indol-3-yl)glycerol 3-phosphate D-glyceraldehyde-3-phosphate-lyase | indole + D-glyceraldehyde 3-phosphate <-> (1S,2R)-1-C-(indol-3-yl)glycerol 3-phosphate(2-) | intracellular | 4.1.2.8, 4.2.1.20 | Ilyop_2418 or MetaCyc_GJ9I_2506_MONOMER or MetaCyc_GJ9I_2507_MONOMER | -
1-(2-Carboxyphenylamino)-1-deoxy-D-ribulose-5-phosphate carboxy-lyase(cyclizing) | H(+) + 1-(2-carboxylatophenylamino)-1-deoxy-D-ribulose 5-phosphate(3-) <-> CO(2) + H2O + (1S,2R)-1-C-(indol-3-yl)glycerol 3-phosphate(2-) | intracellular | 4.1.1.48 | Ilyop_2415 or MetaCyc_GJ9I_2504_MONOMER | -
prephenate hydro-lyase (decarboxylating; phenylpyruvate-forming) | H(+) + prephenate <-> CO(2) + H2O + keto-phenylpyruvate | intracellular | 1.3.1.12, 4.2.1.51, 4.2.1.91 | Ilyop_1568 or Ilyop_2408 or MetaCyc_GJ9I_1599_MONOMER | -
L-arogenate hydro-lyase (decarboxylating; L-phenylalanine-forming) | H(+) + L-arogenate(1-) <-> CO(2) + H2O + L-phenylalanine | intracellular | 4.2.1.51, 4.2.1.91 | Ilyop_1568 or Ilyop_2408 | -
Prephenate:NAD+ oxidoreductase(decarboxylating) | prephenate + NAD(+) <-> NADH(2-) + CO(2) + 3-(4-hydroxyphenyl)pyruvate | intracellular | 1.3.1.12, 1.3.1.43, 1.3.1.52 | Ilyop_2406 or MetaCyc_GJ9I_2495_MONOMER | -
L-tyrosine:2-oxoglutarate aminotransferase | 2-oxoglutarate + L-tyrosine zwitterion <-> 3-(4-hydroxyphenyl)pyruvate + L-glutamate | intracellular | 2.6.1.1, 2.6.1.5, 2.6.1.57, 2.6.1.9 | Ilyop_1756 or Ilyop_2504 or Ilyop_1685 or Ilyop_2702 or Ilyop_2409 or MetaCyc_GJ9I_2593_MONOMER | -
Prephenate:NADP+ oxidoreductase(decarboxylating) | CO(2) + 3-(4-hydroxyphenyl)pyruvate + NADPH <-> NADP(+) + prephenate | intracellular | 1.3.1.13, 1.3.1.43 | Ilyop_2406 or MetaCyc_GJ9I_2495_MONOMER | -
Shikimate:NADP+ 3-oxidoreductase | H(+) + NADPH + 3-Dehydroshikimate <-> NADP(+) + shikimate | intracellular | 1.1.1.25, 1.1.1.282 | Ilyop_1867 or MetaCyc_GJ9I_1920_MONOMER | -
ATP:shikimate 3-phosphotransferase | H(+) + 3-phosphoshikimate + ADP <-> ATP + shikimate | intracellular | 2.7.1.71 | Ilyop_1216 or Ilyop_2411 or MetaCyc_GJ9I_2500_MONOMER or MetaCyc_GJ9I_1242_MONOMER | -
Shikimate:pyrroloquinoline-quinone 3-oxidoreductase | 3-Dehydroshikimate + pyrroloquinoline quinol(3-) <-> pyrroloquinoline quinone + shikimate | intracellular | 1.1.5.8, 1.1.99.25 | Ilyop_1867 | -
shikimate:NAD+ 3-oxidoreductase | H(+) + NADH(2-) + 3-Dehydroshikimate <-> shikimate + NAD(+) | intracellular | 1.1.1.-, 1.1.1.25, 1.1.1.282 | Ilyop_1867 | -
L-phenylalanine:NAD+ oxidoreductase (deaminating) | H2O + NAD(+) + L-phenylalanine <-> H(+) + NADH(2-) + NH4(+) + keto-phenylpyruvate | intracellular | 1.4.1.20, 1.4.1.9 | Ilyop_1685 or Ilyop_1756 or Ilyop_2409 or Ilyop_2504 or Ilyop_2702 | -
chorismate pyruvate-lyase (amino-accepting; anthranilate-forming) | H(+) + anthranilate + H2O + pyruvate <-> NH4(+) + chorismate(2-) | intracellular | 4.1.3.27 | Ilyop_2412 or Ilyop_2413 | -
5-O-(1-Carboxyvinyl)-3-phosphoshikimate phosphate-lyase (chorismate-forming) | chorismate(2-) + phosphate <-> 5-O-(1-carboxylatovinyl)-3-phosphonatoshikimate | intracellular | 4.2.3.5 | Ilyop_2410 or MetaCyc_GJ9I_2499_MONOMER | -
Phosphoenolpyruvate:3-phosphoshikimate 5-O-(1-carboxyvinyl)-transferase | 3-phosphoshikimate + phosphoenolpyruvate <-> 5-O-(1-carboxylatovinyl)-3-phosphonatoshikimate + phosphate | intracellular | 2.5.1.19 | Ilyop_2407 or MetaCyc_GJ9I_2496_MONOMER | -
Chorismate pyruvate-lyase (amino-accepting) | H(+) + anthranilate + pyruvate + L-glutamate <-> chorismate(2-) + L-glutamine zwitterion | intracellular | 4.1.3.27 | Ilyop_2412 or Ilyop_2413 or MetaCyc_GJ9I_2501_MONOMER or MetaCyc_GJ9I_2502_MONOMER or MetaCyc_GJ9I_582_MONOMER | -
Chorismate pyruvatemutase | chorismate(2-) <-> prephenate | intracellular | 5.4.99.5 | Ilyop_0677 or Ilyop_2408 or MetaCyc_GJ9I_2497_MONOMER | -
L-arogenate:2-oxoglutarate aminotransferase | oxaloacetate + L-arogenate(1-) <-> L-aspartate(1-) + prephenate | intracellular | 2.6.1.57, 2.6.1.78 | Ilyop_2409 | -
L-arogenate:2-oxoglutarate aminotransferase | 2-oxoglutarate + L-arogenate(1-) <-> prephenate + L-glutamate | intracellular | 2.6.1.79 | Ilyop_2409 | -
L-Phenylalanine:2-oxoglutarate aminotransferase | 2-oxoglutarate + L-phenylalanine <-> keto-phenylpyruvate + L-glutamate | intracellular | 2.6.1.1, 2.6.1.24, 2.6.1.42, 2.6.1.5, 2.6.1.57, 2.6.1.58, 2.6.1.60, 2.6.1.7, 2.6.1.9 | Ilyop_2409 or Ilyop_1685 or Ilyop_2702 or Ilyop_1756 or Ilyop_2504 | -
L-Phenylalanine:oxygen oxidoreductase (deaminating) | H2O + dioxygen + L-phenylalanine <-> NH4(+) + keto-phenylpyruvate + hydrogen peroxide | intracellular | 1.4.3.2 | Ilyop_1685 or Ilyop_1756 or Ilyop_2409 or Ilyop_2504 or Ilyop_2702 | -
L-Tyrosine:oxygen oxidoreductase (deaminating) | H(+) + H2O + dioxygen + L-tyrosine zwitterion <-> H(+) + NH4(+) + 3-(4-hydroxyphenyl)pyruvate + hydrogen peroxide | intracellular | 1.4.3.2 | Ilyop_1685 or Ilyop_1756 or Ilyop_2409 or Ilyop_2504 or Ilyop_2702 | -
L-tyrosine:pyruvate aminotransferase | pyruvate + L-tyrosine zwitterion <-> 3-(4-hydroxyphenyl)pyruvate + L-alanine zwitterion | intracellular | 2.6.1.58 | Ilyop_1685 or Ilyop_1756 or Ilyop_2409 or Ilyop_2504 or Ilyop_2702 | -
L-phenylalanine:pyruvate aminotransferase | pyruvate + L-phenylalanine <-> keto-phenylpyruvate + L-alanine zwitterion | intracellular | 2.6.1.58 | Ilyop_1685 or Ilyop_1756 or Ilyop_2409 or Ilyop_2504 or Ilyop_2702 | -
L-serine hydro-lyase (adding indole; L-tryptophan-forming) | H2O + L-tryptophan zwitterion <-> indole + L-serine | intracellular | 4.2.1.122, 4.2.1.20 | Ilyop_2417 or Ilyop_2418 or MetaCyc_GJ9I_2506_MONOMER or MetaCyc_GJ9I_2507_MONOMER | -
Phosphoenolpyruvate:D-erythrose-4-phosphate C-(1-carboxyvinyl)transferase (phosphate hydrolysing, 2-carboxy-2-oxoethyl-forming) | H2O + D-erythrose 4-phosphate(2-) + phosphoenolpyruvate <-> 7-phospho-2-dehydro-3-deoxy-D-arabino-heptonate + phosphate | intracellular | 2.5.1.54, 4.1.2.15 | Ilyop_0984 or Ilyop_2405 or MetaCyc_GJ9I_467_MONOMER or MetaCyc_GJ9I_2494_MONOMER or MetaCyc_GJ9I_1005_MONOMER | -
2-Dehydro-3-deoxy-D-arabino-heptonate 7-phosphate phosphate-lyase (cyclyzing) | (-)-3-dehydroquinate + phosphate <-> 7-phospho-2-dehydro-3-deoxy-D-arabino-heptonate | intracellular | 4.2.3.4, 4.6.1.3 | MetaCyc_GJ9I_1227_MONOMER | -
N-(5-Phospho-D-ribosyl)anthranilate:pyrophosphate phosphoribosyl-transferase | anthranilate + 5-phosphoribosyl diphosphate <-> diphosphate(3-) + N-(5-phosphonato-beta-D-ribosyl)anthranilate | intracellular | 2.4.2.18 | Ilyop_2414 or MetaCyc_GJ9I_2503_MONOMER | -
N-(5-Phospho-beta-D-ribosyl)anthranilate ketol-isomerase | N-(5-phosphonato-beta-D-ribosyl)anthranilate <-> 1-(2-carboxylatophenylamino)-1-deoxy-D-ribulose 5-phosphate(3-) | intracellular | 5.3.1.24 | Ilyop_2416 or MetaCyc_GJ9I_2505_MONOMER | -
3-Dehydroquinate hydro-lyase | H2O + 3-Dehydroshikimate <-> (-)-3-dehydroquinate | intracellular | 4.2.1.10 | Ilyop_1364 or MetaCyc_GJ9I_1390_MONOMER | -

Subsystem: Phenylalanine, tyrosine and tryptophan biosynthesis